LPL_RA7 (Devlin-Moyer/macaw): dTDP-L-daunosamine biosynthesis
Organism: Lactiplantibacillus plantarum WCFS1
3 reactions and 3 genes.

1. glucose-1-phosphate thymidylyltransferase;dTDP-glucose pyrophosphorylase, EC 2.7.7.24
   alpha-D-glucopyranose 1-phosphate + H+ + dTTP <-> dTDP-alpha-D-glucose + diphosphate  (system)
   Genes: lp_1186

2. dTDP-glucose 4,6-dehydratase;dTDP-glucose-4,6-dehydratase;dTDP-D-glucose 4,6-dehydratase, EC 4.2.1.46
   dTDP-alpha-D-glucose -> dTDP-4-dehydro-6-deoxy-alpha-D-glucopyranose + H2O  (system)
   Genes: lp_1189

3. dTDP-4-dehydrorhamnose 3,5-epimerase;dTDP-4-dehydro-6-deoxy-alpha-D-glucose 3,5-epimerase;dTDP-4-keto-6-deoxyglucose 3,5-epimerase;dTDP-4-dehydro-6-deoxy-glucose-3,5-epimerase, EC 5.1.3.13
   dTDP-4-dehydro-6-deoxy-alpha-D-glucopyranose -> dTDP-4-dehydro-beta-L-rhamnose  (system)
   Genes: lp_1188